Lactobacillus plantarum strain ATCC 8014 (Tjmoutinho/Lactobacillus): One carbon pool by folate
Organism: Lactiplantibacillus plantarum
11 reactions and 7 genes.
The model file names no subsystems; reactions are grouped by the subsystem or pathway that their identifiers have in BiGG, VMH, KEGG or MetaCyc, so a group may be only a fragment of its pathway.

reaction | equation | compartment | EC | gene rule | PMID
5-methyltetrahydrofolate:NADP+ oxidoreductase | NADP + 5-Methyltetrahydrofolate ⇌ NADPH + H+ + 5-10-Methylenetetrahydrofolate | cytosol | 1.5.1.20 | 1590_._586_._peg_._2699 | -
5,10-methylenetetrahydrofolate:NADP+ oxidoreductase | NADP + 5-10-Methylenetetrahydrofolate ⇌ NADPH + 5-10-Methenyltetrahydrofolate | cytosol | 1.5.1.5 | 1590_._586_._peg_._2895 and 1590_._586_._peg_._2895 | -
5,10-Methenyltetrahydrofolate 5-hydrolase(decyclizing) | H2O + 5-10-Methenyltetrahydrofolate ⇌ H+ + 10-Formyltetrahydrofolate | cytosol | 3.5.4.9 | 1590_._586_._peg_._3059 or (1590_._586_._peg_._2895 and 1590_._586_._peg_._2895) | -
Formate:tetrahydrofolate ligase (ADP-forming) | ATP + Formate + Tetrahydrofolate ⇌ ADP + Phosphate + 10-Formyltetrahydrofolate | cytosol | 6.3.4.3 | 1590_._586_._peg_._3059 | -
rxn03005 | 2 H+ + Tetrahydrofolate + N-Formyl-GAR ⇌ H2O + 5-10-Methenyltetrahydrofolate + GAR | cytosol | 2.1.2.2 | 1590_._586_._peg_._1050 | -
S-Aminomethyldihydrolipoylprotein:(6S)-tetrahydrofolate aminomethyltransferase (ammonia-forming) | H2O + 5-10-Methenyltetrahydrofolate ⇌ H+ + 5-Formyltetrahydrofolate | cytosol | 2.1.2.10 | 1590_._586_._peg_._1050 | -
5-Formyltetrahydrofolate:L-glutamate N-formiminotransferase | L-Glutamate + 5-Formyltetrahydrofolate ⇌ H+ + Tetrahydrofolate + N-Formyl-L-glutamate | cytosol | 2.1.2.5 | 1590_._586_._peg_._2911 | -
5,6,7,8-Tetrahydrofolate:NADP+ oxidoreductase | NADP + Tetrahydrofolate ⇌ NADPH + H+ + Dihydrofolate | cytosol | 1.5.1.3 | 1590_._586_._peg_._3140 | -
Dihydrofolate:NADP+ oxidoreductase | NADP + Dihydrofolate ⇌ NADPH + H+ + Folate | cytosol | 1.5.1.3 | 1590_._586_._peg_._3140 | -
5-Formyltetrahydrofolate cyclo-ligase (ADP-forming) | ATP + 5-Formyltetrahydrofolate → ADP + Phosphate + 5-10-Methenyltetrahydrofolate | cytosol | 6.3.3.2 | 1590_._586_._peg_._2869 | -
5-methyltetrahydrofolate:NAD+ oxidoreductase | NAD + 5-Methyltetrahydrofolate ⇌ NADH + H+ + 5-10-Methylenetetrahydrofolate | cytosol | 1.5.1.20 | 1590_._586_._peg_._2699 | -